Inositol phosphate metabolism in Pseudomonas putida S12
Subsystem of AGORA2 Pseudomonas putida S12, a genome-scale metabolic model of Pseudomonas putida S12, version 2.01. It holds 3 reactions and 1 gene.
Reactions are grouped by the subsystem they have in other AGORA2 strains.

1. Myo-Inositol 1-Phosphatase (MI1PP), EC 3.1.3.25
   H2O + 1D-myo-inositol 1-phosphate(2-) -> myo-inositol + phosphate  (cytoplasm)
   Genes: RPPX_RS04920

2. Myo-Inositol 3-Phosphatase (MI3PP), EC 3.1.3.25
   H2O + 1D-myo-inositol 3-phosphate(2-) -> myo-inositol + phosphate  (cytoplasm)
   Genes: RPPX_RS04920

3. Myo-Inositol 4-Phosphatase (MI4PP), EC 3.1.3.25
   H2O + 1D-myo-inositol 4-phosphate(2-) -> myo-inositol + phosphate  (cytoplasm)
   Genes: RPPX_RS04920